One subsystem of 33871.0 (lanl/friendlyNets), a genome-scale metabolic model of Coriobacterium glomerans: 3 reactions and 1 gene.
The model file names no subsystems; reactions are grouped by the subsystem or pathway that their identifiers have in BiGG, VMH, KEGG or MetaCyc, so a group may be only a fragment of its pathway.

1. sn-Glycerol-3-phosphate:NADP+ 2-oxidoreductase, EC 1.1.1.94
   NADP + Glycerol-3-phosphate ⇌ Glycerone-phosphate + NADPH + H+  (cytosol)
   Genes: AEB07022.1

2. sn-Glycerol-3-phosphate:NAD+ 2-oxidoreductase, EC 1.1.1.8, 1.1.1.94
   NAD + Glycerol-3-phosphate ⇌ NADH + H+ + Glycerone-phosphate  (cytosol)
   Genes: AEB07022.1

3. CTP:sn-glycerol-3-phosphate cytidylyltransferase, EC 2.7.7.39
   CTP + Glycerol-3-phosphate → PPi + CDPglycerol  (cytosol)

Subsystem: Glycerophospholipid metabolism